Model Exported from COBRA Toolbox (emilpaulitz/PCM): MetaCyc:pyrimidine deoxyribonucleotide phosphorylation
Organism: an organism or community that the file does not name
4 reactions and 1 gene.

1. ATP:dTDP phosphotransferase
   Adenosine 5-triphosphate + H+, proton + dTDP -> Adenosine 5-diphosphate + dTTP  (chloroplast)
   Genes: ATBla_1_5G61990

2. ATP:dTDP phosphotransferase (reversible)
   Adenosine 5-diphosphate + dTTP -> Adenosine 5-triphosphate + H+, proton + dTDP  (chloroplast)
   Genes: ATBla_1_5G61990

3. ATP:dCDP phosphotransferase
   Adenosine 5-triphosphate + H+, proton + dCDP -> Adenosine 5-diphosphate + dCTP  (chloroplast)
   Genes: ATBla_1_5G61990

4. ATP:dCDP phosphotransferase (reversible)
   Adenosine 5-diphosphate + dCTP -> Adenosine 5-triphosphate + H+, proton + dCDP  (chloroplast)
   Genes: ATBla_1_5G61990